360106.6 (emmamglass/PATHGENN): Fatty acid biosynthesis
Organism: Campylobacter fetus subsp. fetus 82-40
45 reactions and 12 genes.
The model file names no subsystems; reactions are grouped by the subsystem or pathway that their identifiers have in BiGG, VMH, KEGG or MetaCyc, so a group may be only a fragment of its pathway.
Identifiers like cft:CFF04554_0312 are KEGG genes, often of other species, which seem to stand in for this genome's matching genes.

1. Fatty-Acid Synthase, EC 2.3.1.85, 2.3.1.86, 4.2.1.58
   (R)-3-Hydroxyoctanoyl-[acyl-carrier protein] <-> (2E)-Octenoyl-[acp] + H2O  (cytosol)
   Genes: cft:CFF04554_0312

2. Trans Oct-2-Enoyl-[Acp] Reductase, EC 1.3.1.9, 2.3.1.86
   Octanoyl-ACP + NAD <-> NADH + H+ + (2E)-Octenoyl-[acp]  (cytosol)
   Genes: ncb:C0V82_11810 or cft:CFF04554_1439

3. Enoyl-[Acyl-Carrier-Protein] Reductase (Nadph) (N-C8:0), EC 1.3.1.10, 1.3.1.39, 2.3.1.85
   NADPH + H+ + (2E)-Octenoyl-[acp] <-> NADP + Octanoyl-ACP  (cytosol)
   Genes: cft:CFF04554_1439

4. 3-oxo-decanoyl-[acyl-carrier protein] synthase, EC 2.3.1.179, 2.3.1.180, 2.3.1.41
   Octanoyl-ACP + Malonyl-acyl-carrierprotein- <-> CO2 + 3-oxodecanoyl-acp + ACP  (cytosol)
   Genes: cff:CFF8240_1363

5. (3R)-3-Hydroxydecanoyl-[acyl-carrier-protein]:NADP+ oxidoreductase, EC 1.1.1.100, 2.3.1.85, 2.3.1.86
   NADP + (R)-3-Hydroxydecanoyl-[acyl-carrier protein] <-> 3-oxodecanoyl-acp + NADPH + H+  (cytosol)
   Genes: pmx:PERMA_1399 or cff:CFF8240_1361

6. FabD, EC 2.3.1.39, 2.3.1.85, 2.3.1.86
   H+ + Malonyl-CoA + ACP <-> Malonyl-acyl-carrierprotein- + CoA  (cytosol)
   Genes: cff:CFF8240_1516

7. 3-oxo-hexanoyl-[acyl-carrier protein] synthase, EC 2.3.1.179, 2.3.1.180, 2.3.1.41
   Butyryl-ACP + Malonyl-acyl-carrierprotein- <-> CO2 + 3-Oxohexanoyl-[acp] + ACP  (cytosol)
   Genes: cff:CFF8240_1363

8. 3-Hydroxyhexanoyl-[Acyl-Carrier Protein] Reductase, EC 1.1.1.100, 2.3.1.85, 2.3.1.86
   NADP + D-3-Hydroxyhexanoyl-[acp] <-> 3-Oxohexanoyl-[acp] + NADPH  (cytosol)
   Genes: pmx:PERMA_1399 or cff:CFF8240_1361

9. 3-oxoacyl-[acyl-carrier-protein] synthase, EC 2.3.1.179, 2.3.1.180, 2.3.1.41
   Myristoyl-ACP + Malonyl-acyl-carrierprotein- <-> CO2 + 3-oxohexadecanoyl-acp + ACP  (cytosol)
   Genes: cff:CFF8240_1363

10. (3R)-3-Hydroxypalmitoyl-[acyl-carrier-protein]:NADP+ oxidoreductase, EC 1.1.1.100, 2.3.1.85, 2.3.1.86
   NADP + 2 H+ + R-3-hydroxypalmitoyl-acyl-carrierprotein- <-> 3-oxohexadecanoyl-acp + NADPH  (cytosol)
   Genes: pmx:PERMA_1399 or cff:CFF8240_1361

11. Beta-Ketoacyl-Acp Synthetase, EC 2.3.1.179, 2.3.1.180, 2.3.1.41
   Dodecanoyl-ACP + Malonyl-acyl-carrierprotein- <-> CO2 + 3-oxotetradecanoyl-acp + ACP  (cytosol)
   Genes: cff:CFF8240_1363

12. 3-Oxo-Meristoyl-[Acyl-Carrier Protein] Reductase, EC 1.1.1.100, 2.3.1.85, 2.3.1.86
   NADP + HMA <-> 3-oxotetradecanoyl-acp + NADPH  (cytosol)
   Genes: pmx:PERMA_1399 or cff:CFF8240_1361

13. 3-oxo-octanoyl-[acyl-carrier protein] synthase, EC 2.3.1.179, 2.3.1.180, 2.3.1.41
   H+ + Hexanoyl-ACP + Malonyl-acyl-carrierprotein- <-> CO2 + 3-oxooctanoyl-acp + ACP  (cytosol)
   Genes: cff:CFF8240_1363

14. (3R)-3-Hydroxyoctanoyl-[acyl-carrier-protein]:NADP+ oxidoreductase, EC 1.1.1.100, 2.3.1.85, 2.3.1.86
   NADP + (R)-3-Hydroxyoctanoyl-[acyl-carrier protein] <-> 3-oxooctanoyl-acp + NADPH + H+  (cytosol)
   Genes: pmx:PERMA_1399 or cff:CFF8240_1361

15. Acetoacetyl-[Acyl-Carrier Protein] Synthase, EC 2.3.1.179, 2.3.1.180, 2.3.1.41
   Acetyl-ACP + Malonyl-acyl-carrierprotein- <-> CO2 + Acetoacetyl-ACP + ACP  (cytosol)
   Genes: cff:CFF8240_1363

16. (3R)-3-Hydroxybutanoyl-[acyl-carrier protein]:NADP+ oxidoreductase, EC 1.1.1.100, 2.3.1.85, 2.3.1.86
   NADP + (R)-3-Hydroxybutanoyl-[acyl-carrier protein] <-> Acetoacetyl-ACP + NADPH  (cytosol)
   Genes: pmx:PERMA_1399 or cff:CFF8240_1361

17. 3-oxo-dodecanoyl-[acyl-carrier protein] synthase, EC 2.3.1.179, 2.3.1.180, 2.3.1.41
   Decanoyl-ACP + Malonyl-acyl-carrierprotein- <-> CO2 + 3-oxododecanoyl-acp + ACP  (cytosol)
   Genes: cff:CFF8240_1363

18. 3-Oxo-Dodecanoyl-[Acyl-Carrier Protein] Reductase, EC 1.1.1.100, 2.3.1.85, 2.3.1.86
   NADP + D-3-Hydroxydodecanoyl-[acp] <-> 3-oxododecanoyl-acp + NADPH  (cytosol)
   Genes: pmx:PERMA_1399 or cff:CFF8240_1361

19. 3-Oxoacyl-[Acyl-Carrier-Protein] Synthase Homolog, EC 2.3.1.-, 2.3.1.179, 2.3.1.41
   H+ + hexadecanoyl-acp + Malonyl-acyl-carrierprotein- <-> CO2 + ACP + 3-Oxostearoyl-[acp]  (cytosol)
   Genes: cff:CFF8240_1363

20. [Acyl-Carrier-Protein] Acetyltransferase
   CoA + H+ + hexadecanoyl-acp <-> Palmitoyl-CoA + ACP  (cytosol)

21. Fatty-Acyl-Acp Hydrolase (N-C10:0), EC 3.1.2.-, 3.1.2.14
   H2O + Decanoyl-ACP <-> Decanoate + H+ + ACP  (cytosol)

22. RXN-9548, EC 3.1.2.14
   H2O + Stearoyl-[acyl-carrier protein] <-> H+ + ocdca + ACP  (cytosol)

23. 3-oxoacyl-[acyl-carrier-protein] reductase, EC 1.1.1.100
   3-Oxostearoyl-[acp] + NADPH + H+ <-> NADP + 3-Hydroxystearoyl-[acp]  (cytosol)
   Genes: pmx:PERMA_1399 or cff:CFF8240_1361

24. 3-Hydroxyacyl-Thioester Dehydratase, EC 4.2.1.-
   3-Hydroxystearoyl-[acp] <-> (2E)-Octadecenoyl-[acp] + H2O  (cytosol)
   Genes: cft:CFF04554_0312

25. Trans-Octadec-2-Enoyl-[Acyl-Carrier-Protein] Reductase, EC 1.3.1.-, 1.3.1.9
   Stearoyl-[acyl-carrier protein] + NAD <-> NADH + H+ + (2E)-Octadecenoyl-[acp]  (cytosol)
   Genes: ncb:C0V82_11810 or cft:CFF04554_1439

26. Fatty-Acid Synthase, EC 2.3.1.85, 2.3.1.86, 4.2.1.58
   D-3-Hydroxyhexanoyl-[acp] <-> (2E)-Hexenoyl-[acp] + H2O  (cytosol)
   Genes: cft:CFF04554_0312

27. Trans Hex-2-Enoyl-[Acp]-Reductase, EC 1.3.1.9, 2.3.1.86
   Hexanoyl-ACP + NAD <-> NADH + H+ + (2E)-Hexenoyl-[acp]  (cytosol)
   Genes: ncb:C0V82_11810 or cft:CFF04554_1439

28. Enoyl-[Acyl-Carrier-Protein] Reductase (Nadph) (N-C6:0), EC 1.3.1.10, 1.3.1.39, 2.3.1.85
   NADPH + H+ + (2E)-Hexenoyl-[acp] <-> NADP + Hexanoyl-ACP  (cytosol)
   Genes: cft:CFF04554_1439

29. Fatty-Acid Synthase, EC 2.3.1.85, 2.3.1.86, 4.2.1.58
   (R)-3-Hydroxydecanoyl-[acyl-carrier protein] <-> (2E)-Decenoyl-[acp] + H2O + H+  (cytosol)
   Genes: cft:CFF04554_0312

30. 2enoyl-acp reductase (c10:0), EC 1.3.1.9, 2.3.1.86
   Decanoyl-ACP + NAD <-> NADH + 2 H+ + (2E)-Decenoyl-[acp]  (cytosol)
   Genes: ncb:C0V82_11810 or cft:CFF04554_1439

31. Enoyl-[Acyl-Carrier-Protein] Reductase (Nadph) (N-C10:0), EC 1.3.1.10, 2.3.1.85
   NADPH + 2 H+ + (2E)-Decenoyl-[acp] <-> NADP + Decanoyl-ACP  (cytosol)
   Genes: cft:CFF04554_1439

32. Crotonoyl-[Acyl-Carrier-Protein] Hydratase, EC 4.2.1.58
   (R)-3-Hydroxybutanoyl-[acyl-carrier protein] <-> But-2-enoyl-[acyl-carrier protein] + H2O  (cytosol)
   Genes: cft:CFF04554_0312

33. 2enoyl-acp reductase (c4:0), EC 1.3.1.9, 2.3.1.86
   Butyryl-ACP + NAD <-> NADH + 2 H+ + But-2-enoyl-[acyl-carrier protein]  (cytosol)
   Genes: ncb:C0V82_11810 or cft:CFF04554_1439

34. Enoyl-[Acyl-Carrier-Protein] Reductase (Nadph) (N-C4:0), EC 1.3.1.10
   NADPH + 2 H+ + But-2-enoyl-[acyl-carrier protein] <-> NADP + Butyryl-ACP  (cytosol)
   Genes: cft:CFF04554_1439

35. Fatty-Acid Synthase, EC 2.3.1.85, 2.3.1.86, 4.2.1.58
   D-3-Hydroxydodecanoyl-[acp] <-> (2E)-Dodecenoyl-[acp] + H2O  (cytosol)
   Genes: cft:CFF04554_0312

36. Trans Dodec-2-Enoyl-[Acp] Reductase, EC 1.3.1.9, 2.3.1.86
   Dodecanoyl-ACP + NAD <-> NADH + 2 H+ + (2E)-Dodecenoyl-[acp]  (cytosol)
   Genes: ncb:C0V82_11810 or cft:CFF04554_1439

37. Enoyl-[Acyl-Carrier-Protein] Reductase (Nadph) (N-C12:0), EC 1.3.1.10, 1.3.1.39, 2.3.1.85
   NADPH + 2 H+ + (2E)-Dodecenoyl-[acp] <-> NADP + Dodecanoyl-ACP  (cytosol)
   Genes: cft:CFF04554_1439

38. Fatty-Acid Synthase, EC 2.3.1.85, 2.3.1.86, 4.2.1.59
   HMA <-> (2E)-Tetradecenoyl-[acp] + H2O  (cytosol)
   Genes: cft:CFF04554_0312

39. C-acyltransferase(decarboxylating, oxoacyl- and enoyl-reducing), EC 1.3.1.9, 2.3.1.86
   Myristoyl-ACP + NAD <-> NADH + 2 H+ + (2E)-Tetradecenoyl-[acp]  (cytosol)
   Genes: ncb:C0V82_11810 or cft:CFF04554_1439

40. C-acyltransferase(decarboxylating, oxoacyl- and enoyl-reducing and, EC 1.3.1.10, 2.3.1.85
   NADP + Myristoyl-ACP <-> NADPH + 2 H+ + (2E)-Tetradecenoyl-[acp]  (cytosol)
   Genes: cft:CFF04554_1439

41. Fatty-Acid Synthase, EC 2.3.1.85, 2.3.1.86, 4.2.1.61
   R-3-hydroxypalmitoyl-acyl-carrierprotein- + 2 H+ <-> (2E)-Hexadecenoyl-[acp] + H2O  (cytosol)
   Genes: cft:CFF04554_0312

42. 2enoyl-acp reductase (c16:0), EC 1.3.1.9, 2.3.1.86
   hexadecanoyl-acp + NAD <-> NADH + H+ + (2E)-Hexadecenoyl-[acp]  (cytosol)
   Genes: ncb:C0V82_11810 or cft:CFF04554_1439

43. Hexadecanoyl-[Acyl-Carrier Protein:Malonyl-Coa, EC 1.3.1.10, 2.3.1.85
   NADPH + H+ + (2E)-Hexadecenoyl-[acp] <-> NADP + hexadecanoyl-acp  (cytosol)
   Genes: cft:CFF04554_1439

44. Acyl-Coenzyme A Ligase, EC 6.2.1.3
   Palmitate + ATP + CoA -> Palmitoyl-CoA + PPi + AMP + H+  (cytosol)
   Genes: cff:CFF8240_1668

45. ACCOACr, EC 6.4.1.2
   ATP + Acetyl-CoA + H2CO3 -> Malonyl-CoA + ADP + Phosphate + H+  (cytosol)
   Genes: cff:CFF8240_1564 or cff:CFF8240_1565 or cff:CFF8240_0251 or cff:CFF8240_1364